Alternate Carbon and Nitrogen source, Dipeptide Metabolism in an organism or community that the file does not name
Subsystem of 1056 (emmaatlls/git_repository_emma), a genome-scale metabolic model of an organism or community that the file does not name. It holds 19 reactions and 3 genes.
The model file names no subsystems; reactions are grouped by the subsystem or pathway that their identifiers have in BiGG, VMH, KEGG or MetaCyc, so a group may be only a fragment of its pathway.

1. 1 Pyrroline 2 carboxylate cyclation (1P2CBXLCYCL)
   5-Amino-2-oxopentanoate <=> 1-Pyrroline-2-carboxylate + H2O + H+  (cytosol)
   Genes: none (spontaneous)

2. Aminopeptidase  Ala His (AMPTASEAH)
   L alaninylhistidine + H2O => L-Alanine + L-Histidine  (cytosol)
   Genes: LGNGDG_03552 or LGNGDG_04571

3. Aminopeptidase  Ala Leu (AMPTASEAL)
   L alaninylleucine + H2O => L-Alanine + L-Leucine  (cytosol)
   Genes: LGNGDG_03552 or LGNGDG_04571

4. Hydrolysis of Leucylleucine in the small intestine for cellular uptake (LEULEULAPc), EC 3.4.13
   H2O + Leucylleucine <=> 2 L-Leucine  (cytosol)
   Genes: LGNGDG_03552 or LGNGDG_04571
   MetaNetX MNXR101050

5. Aminopeptidase  Ala Thr (AMPTASEAT)
   L alaninylthreonine + H2O => L-Alanine + L-Threonine  (cytosol)
   Genes: LGNGDG_03552 or LGNGDG_04571

6. Aminopeptidase  Ala Trp (AMPTASEATRP)
   L alaninyltryptophan + H2O => L-Alanine + L-Tryptophan  (cytosol)
   Genes: LGNGDG_03552 or LGNGDG_04571

7. Aminopeptidase  Gly Gln (AMPTASEGGLN)
   L glycinylglutamine + H2O => L-Glutamine + Glycine  (cytosol)
   Genes: LGNGDG_03552 or LGNGDG_04571

8. Aminopeptidase  Gly Glu (AMPTASEGGLU)
   L glycinylglutamate + H2O => L-Glutamate + Glycine  (cytosol)
   Genes: LGNGDG_03552 or LGNGDG_04571

9. Aminopeptidase  Gly Met (AMPTASEGM)
   L Glycinylmethionine + H2O => Glycine + L-Methionine  (cytosol)
   Genes: LGNGDG_03552 or LGNGDG_04571

10. Aminopeptidase  Gly Ser (AMPTASEGS)
   L glycinylserine + H2O => Glycine + L-Serine  (cytosol)
   Genes: LGNGDG_03552 or LGNGDG_04571

11. Aminopeptidase  His Gly (AMPTASEHG)
   H2O + L histidinylglycine => Glycine + L-Histidine  (cytosol)
   Genes: LGNGDG_03552 or LGNGDG_04571

12. Aminopeptidase  His His (AMPTASEHH)
   H2O + L histidinylhistidine => 2 L-Histidine  (cytosol)
   Genes: LGNGDG_03552 or LGNGDG_04571

13. Beta Alaninamide amidohydrolase (BALAMDAH)
   Beta Alaninamide + H2O => Beta-Alanine + Ammonium  (cytosol)
   Genes: LGNGDG_02945

14. Beta alanine L alanine dipeptidase (DALAALAD)
   Beta alanylL alanine + H2O => D-Alanine + L-Alanine  (cytosol)
   Genes: LGNGDG_02945

15. Beta alanine beta alanine dipeptidase (DALADALAD)
   Beta alanyl beta alanine + H2O => 2 D-Alanine  (cytosol)
   Genes: LGNGDG_02945

16. Beta alanine L glycine dipeptidase (DALAGLYD)
   Beta alanylL glycine + H2O => D-Alanine + Glycine  (cytosol)
   Genes: LGNGDG_02945

17. Beta alanine L leucine dipeptidase (DALALEUD)
   Beta alanylL leucine + H2O => D-Alanine + L-Leucine  (cytosol)
   Genes: LGNGDG_02945

18. Hydrolysis of glycylycine for uptake (GLYGLYCNc)
   Glycylglycine + H2O => 2 Glycine  (cytosol)
   Genes: LGNGDG_03552 or LGNGDG_04571
   MetaNetX MNXR100345

19. Hydrolysis of glycylphenylalanine (GLYPHEHYc), EC 3.4.11.2
   Glycylphenylalanine + H2O => Glycine + L-Phenylalanine  (cytosol)
   Genes: LGNGDG_03552 or LGNGDG_04571
   MetaNetX MNXR143145

Genes: LGNGDG_03552, LGNGDG_04571, LGNGDG_02945